A KEGG organism pathway
Organism: Gluconobacter oxydans DSM 3504 (Prokaryotes > Bacteria > Alphaproteobacteria > Gluconobacter)
Projected from a reference pathway through KEGG orthologs, so not all of it need apply to this organism.

Genes:
* dnaQ (GLS_c20750): DNA polymerase 3 subunit epsilon [K02342; EC 2.7.7.7]
* dnaE (GLS_c00800): DNA polymerase 3 subunit alpha DnaE [K02337; EC 2.7.7.7]
* dnaX (GLS_c06950): DNA polymerase III subunit gamma/tau [K02343; EC 2.7.7.7]
* GLS_c00180: DNA polymerase 3 [K02341; EC 2.7.7.7]
* GLS_c04310: putative DNA polymerase 3 delta subunit [K02340; EC 2.7.7.7]
* GLS_c03130: putative DNA polymerase 3 chi subunit [K02339; EC 2.7.7.7]
* dnaN (GLS_c00020): DNA polymerase 3 subunit beta [K02338; EC 2.7.7.7]
* dnaB (GLS_c12930): replicative DNA helicase DnaB [K02314; EC 5.6.2.3]
* dnaG (GLS_c03300): DNA primase DnaG [K02316; EC 2.7.7.101]
* ssb (GLS_c09740): single-stranded DNA-binding protein Ssb [K03111]
* rnhA (GLS_c02030): ribonuclease H [K03469; EC 3.1.26.4]
* rnhB (GLS_c03660): ribonuclease HII [K03470; EC 3.1.26.4]
* polA (GLS_c18400): DNA polymerase I [K02335; EC 2.7.7.7]
* ligA (GLS_c01940): NAD-dependent DNA ligase LigA [K01972; EC 6.5.1.2]

Name of this pathway: DNA replication - Gluconobacter oxydans DSM 3504
KEGG pathway goy03030
Class: Genetic Information Processing > Replication and repair

A complex network of interacting proteins and enzymes is required for DNA replication. Generally, DNA replication follows a multistep enzymatic pathway. At the DNA replication fork, a DNA helicase (DnaB or MCM complex) precedes the DNA synthetic machinery and unwinds the duplex parental DNA in cooperation with the SSB or RPA. On the leading strand, replication occurs continuously in a 5 to 3 direction, whereas on the lagging strand, DNA replication occurs discontinuously by synthesis and joining of short Okazaki fragments. In prokaryotes, the leading strand replication apparatus consists of a DNA polymerase (pol III core), a sliding clamp (beta), and a clamp loader (gamma delta complex). The DNA primase (DnaG) is needed to form RNA primers. Normally, during replication of the lagging-strand DNA template, an RNA primer is removed either by an RNase H or by the 5 to 3 exonuclease activity of DNA pol I, and the DNA ligase joins the Okazaki fragments. In eukaryotes, three DNA polymerases (alpha, delta, and epsilon) have been identified. DNA primase forms a permanent complex with DNA polymerase alpha. PCNA and RFC function as a clamp and a clamp loader. FEN 1 and RNase H1 remove the RNA from the Okazaki fragments and DNA ligase I joins the DNA.
